One subsystem of Model Exported from COBRA Toolbox (emilpaulitz/PCM), a genome-scale metabolic model of an organism or community that the file does not name: 5926 reactions and 125 genes (part 79 of 223).

reaction | equation | compartment | EC | gene rule | PMID
photosystem II | 2 H2O, water [chloroplast] + 4 H+, proton [chloroplast] + 4 Photon [chloroplast] + 2 Plastoquinone-9 [chloroplast] + 0.00847227 prot_G00024 [chloroplast] + 0.00585607 prot_G00137 [chloroplast] + 0.00852701 prot_G00232 [chloroplast] + 0.0043989 prot_G00284 [chloroplast] + 0.00411388 prot_G00503 [chloroplast] + 0.00354605 prot_G00579 [chloroplast] + 0.00334461 prot_G00816 [chloroplast] + 0.00747528 prot_G01199 [chloroplast] + 0.0106338 prot_G01365 [chloroplast] + 0.0162694 prot_G01576 [chloroplast] + 0.0118793 prot_G01589 [chloroplast] + 0.0266649 prot_G01619 [chloroplast] + 0.0033811 prot_G01740 [chloroplast] + 0.0144323 prot_P56761 [chloroplast] + 0.00342562 prot_P56779 [chloroplast] + 0.00150243 prot_P56781 [chloroplast] + 0.0025454 prot_P56782 [chloroplast] + 0.00239724 prot_P56790 [chloroplast] + 0.00163125 prot_P60129 [chloroplast] + 0.00139477 prot_P61839 [chloroplast] + 0.00161446 prot_P62095 [chloroplast] + 0.00152104 prot_P62100 [chloroplast] + 0.00138054 prot_P62109 [chloroplast] + 0.00172321 prot_P62113 [chloroplast] => O2, oxygen [chloroplast] + 4 H+, proton [thylakoidLumen] + 2 Plastoquinol-9 [chloroplast] | several | 1.10.3.9 | ATTanz_1_CG10300 and ATTanz_1_CG10500 and ATTanz_1_CG10730 and ATTanz_1_CG11160 and ATTanz_1_1G15490 and ATTanz_1_1G42390 and ATTanz_1_1G59910 and ATTanz_1_1G70640 and ATTanz_1_2G14190 and ATTanz_1_2G29960 and ATTanz_1_3G30260 and ATTanz_1_4G14150 and ATTanz_1_5G66040 and AtCg00070 and AtCg00080 and AtCg00220 and AtCg00270 and AtCg00300 and AtCg00550 and AtCg00560 and AtCg00570 and AtCg00580 and AtCg00690 and AtCg00700 | -
photosystem II | 2 H2O, water [chloroplast] + 4 H+, proton [chloroplast] + 4 Photon [chloroplast] + 2 Plastoquinone-9 [chloroplast] + 0.00847227 prot_G00024 [chloroplast] + 0.00585607 prot_G00137 [chloroplast] + 0.00852701 prot_G00232 [chloroplast] + 0.0043989 prot_G00284 [chloroplast] + 0.00411388 prot_G00503 [chloroplast] + 0.00354605 prot_G00579 [chloroplast] + 0.00334461 prot_G00816 [chloroplast] + 0.00747528 prot_G01199 [chloroplast] + 0.0106338 prot_G01365 [chloroplast] + 0.0170967 prot_G01601 [chloroplast] + 0.0033811 prot_G01636 [chloroplast] + 0.0118793 prot_G01706 [chloroplast] + 0.014829 prot_G01779 [chloroplast] + 0.0144323 prot_P56761 [chloroplast] + 0.00342562 prot_P56779 [chloroplast] + 0.00150243 prot_P56781 [chloroplast] + 0.0025454 prot_P56782 [chloroplast] + 0.00239724 prot_P56790 [chloroplast] + 0.00163125 prot_P60129 [chloroplast] + 0.00139477 prot_P61839 [chloroplast] + 0.00161446 prot_P62095 [chloroplast] + 0.00152104 prot_P62100 [chloroplast] + 0.00138054 prot_P62109 [chloroplast] + 0.00172321 prot_P62113 [chloroplast] => O2, oxygen [chloroplast] + 4 H+, proton [thylakoidLumen] + 2 Plastoquinol-9 [chloroplast] | several | 1.10.3.9 | ATTanz_1_CG10190 and ATTanz_1_CG10430 and ATTanz_1_CG11030 and ATTanz_1_CG11040 and ATTanz_1_1G15490 and ATTanz_1_1G42390 and ATTanz_1_1G59910 and ATTanz_1_1G70640 and ATTanz_1_2G14190 and ATTanz_1_2G29960 and ATTanz_1_3G30260 and ATTanz_1_4G14150 and ATTanz_1_5G66040 and AtCg00070 and AtCg00080 and AtCg00220 and AtCg00270 and AtCg00300 and AtCg00550 and AtCg00560 and AtCg00570 and AtCg00580 and AtCg00690 and AtCg00700 | -
photosystem II | 2 H2O, water [chloroplast] + 4 H+, proton [chloroplast] + 4 Photon [chloroplast] + 2 Plastoquinone-9 [chloroplast] + 0.00847227 prot_G00024 [chloroplast] + 0.00585607 prot_G00137 [chloroplast] + 0.00852701 prot_G00232 [chloroplast] + 0.0043989 prot_G00284 [chloroplast] + 0.00411388 prot_G00503 [chloroplast] + 0.00354605 prot_G00579 [chloroplast] + 0.00334461 prot_G00816 [chloroplast] + 0.00747528 prot_G01199 [chloroplast] + 0.0106338 prot_G01365 [chloroplast] + 0.0118793 prot_G01575 [chloroplast] + 0.0162694 prot_G01576 [chloroplast] + 0.0033811 prot_G01664 [chloroplast] + 0.0266649 prot_G01696 [chloroplast] + 0.0144323 prot_P56761 [chloroplast] + 0.00342562 prot_P56779 [chloroplast] + 0.00150243 prot_P56781 [chloroplast] + 0.0025454 prot_P56782 [chloroplast] + 0.00239724 prot_P56790 [chloroplast] + 0.00163125 prot_P60129 [chloroplast] + 0.00139477 prot_P61839 [chloroplast] + 0.00161446 prot_P62095 [chloroplast] + 0.00152104 prot_P62100 [chloroplast] + 0.00138054 prot_P62109 [chloroplast] + 0.00172321 prot_P62113 [chloroplast] => O2, oxygen [chloroplast] + 4 H+, proton [thylakoidLumen] + 2 Plastoquinol-9 [chloroplast] | several | 1.10.3.9 | ATTanz_1_CG10110 and ATTanz_1_CG10590 and ATTanz_1_CG10730 and ATTanz_1_CG11260 and ATTanz_1_1G15490 and ATTanz_1_1G42390 and ATTanz_1_1G59910 and ATTanz_1_1G70640 and ATTanz_1_2G14190 and ATTanz_1_2G29960 and ATTanz_1_3G30260 and ATTanz_1_4G14150 and ATTanz_1_5G66040 and AtCg00070 and AtCg00080 and AtCg00220 and AtCg00270 and AtCg00300 and AtCg00550 and AtCg00560 and AtCg00570 and AtCg00580 and AtCg00690 and AtCg00700 | -
photosystem II | 2 H2O, water [chloroplast] + 4 H+, proton [chloroplast] + 4 Photon [chloroplast] + 2 Plastoquinone-9 [chloroplast] + 0.00847227 prot_G00024 [chloroplast] + 0.00585607 prot_G00137 [chloroplast] + 0.00852701 prot_G00232 [chloroplast] + 0.0043989 prot_G00284 [chloroplast] + 0.00411388 prot_G00503 [chloroplast] + 0.00354605 prot_G00579 [chloroplast] + 0.00334461 prot_G00816 [chloroplast] + 0.00747528 prot_G01199 [chloroplast] + 0.0106338 prot_G01365 [chloroplast] + 0.0162694 prot_G01576 [chloroplast] + 0.0106965 prot_G01588 [chloroplast] + 0.0033811 prot_G01740 [chloroplast] + 0.014829 prot_G01779 [chloroplast] + 0.0144323 prot_P56761 [chloroplast] + 0.00342562 prot_P56779 [chloroplast] + 0.00150243 prot_P56781 [chloroplast] + 0.0025454 prot_P56782 [chloroplast] + 0.00239724 prot_P56790 [chloroplast] + 0.00163125 prot_P60129 [chloroplast] + 0.00139477 prot_P61839 [chloroplast] + 0.00161446 prot_P62095 [chloroplast] + 0.00152104 prot_P62100 [chloroplast] + 0.00138054 prot_P62109 [chloroplast] + 0.00172321 prot_P62113 [chloroplast] => O2, oxygen [chloroplast] + 4 H+, proton [thylakoidLumen] + 2 Plastoquinol-9 [chloroplast] | several | 1.10.3.9 | ATTanz_1_CG10360 and ATTanz_1_CG10430 and ATTanz_1_CG10730 and ATTanz_1_CG11160 and ATTanz_1_1G15490 and ATTanz_1_1G42390 and ATTanz_1_1G59910 and ATTanz_1_1G70640 and ATTanz_1_2G14190 and ATTanz_1_2G29960 and ATTanz_1_3G30260 and ATTanz_1_4G14150 and ATTanz_1_5G66040 and AtCg00070 and AtCg00080 and AtCg00220 and AtCg00270 and AtCg00300 and AtCg00550 and AtCg00560 and AtCg00570 and AtCg00580 and AtCg00690 and AtCg00700 | -
photosystem II | 2 H2O, water [chloroplast] + 4 H+, proton [chloroplast] + 4 Photon [chloroplast] + 2 Plastoquinone-9 [chloroplast] + 0.00847227 prot_G00024 [chloroplast] + 0.00585607 prot_G00137 [chloroplast] + 0.00852701 prot_G00232 [chloroplast] + 0.0043989 prot_G00284 [chloroplast] + 0.00411388 prot_G00503 [chloroplast] + 0.00354605 prot_G00579 [chloroplast] + 0.00334461 prot_G00816 [chloroplast] + 0.00747528 prot_G01199 [chloroplast] + 0.0106338 prot_G01365 [chloroplast] + 0.0162694 prot_G01576 [chloroplast] + 0.0266649 prot_G01619 [chloroplast] + 0.0033811 prot_G01664 [chloroplast] + 0.0118793 prot_G01706 [chloroplast] + 0.0144323 prot_P56761 [chloroplast] + 0.00342562 prot_P56779 [chloroplast] + 0.00150243 prot_P56781 [chloroplast] + 0.0025454 prot_P56782 [chloroplast] + 0.00239724 prot_P56790 [chloroplast] + 0.00163125 prot_P60129 [chloroplast] + 0.00139477 prot_P61839 [chloroplast] + 0.00161446 prot_P62095 [chloroplast] + 0.00152104 prot_P62100 [chloroplast] + 0.00138054 prot_P62109 [chloroplast] + 0.00172321 prot_P62113 [chloroplast] => O2, oxygen [chloroplast] + 4 H+, proton [thylakoidLumen] + 2 Plastoquinol-9 [chloroplast] | several | 1.10.3.9 | ATTanz_1_CG10190 and ATTanz_1_CG10500 and ATTanz_1_CG10730 and ATTanz_1_CG11260 and ATTanz_1_1G15490 and ATTanz_1_1G42390 and ATTanz_1_1G59910 and ATTanz_1_1G70640 and ATTanz_1_2G14190 and ATTanz_1_2G29960 and ATTanz_1_3G30260 and ATTanz_1_4G14150 and ATTanz_1_5G66040 and AtCg00070 and AtCg00080 and AtCg00220 and AtCg00270 and AtCg00300 and AtCg00550 and AtCg00560 and AtCg00570 and AtCg00580 and AtCg00690 and AtCg00700 | -
photosystem II | 2 H2O, water [chloroplast] + 4 H+, proton [chloroplast] + 4 Photon [chloroplast] + 2 Plastoquinone-9 [chloroplast] + 0.00847227 prot_G00024 [chloroplast] + 0.00585607 prot_G00137 [chloroplast] + 0.00852701 prot_G00232 [chloroplast] + 0.0043989 prot_G00284 [chloroplast] + 0.00411388 prot_G00503 [chloroplast] + 0.00354605 prot_G00579 [chloroplast] + 0.00334461 prot_G00816 [chloroplast] + 0.00747528 prot_G01199 [chloroplast] + 0.0106338 prot_G01365 [chloroplast] + 0.0118793 prot_G01575 [chloroplast] + 0.0170967 prot_G01601 [chloroplast] + 0.0266649 prot_G01619 [chloroplast] + 0.0033811 prot_G01636 [chloroplast] + 0.0144323 prot_P56761 [chloroplast] + 0.00342562 prot_P56779 [chloroplast] + 0.00150243 prot_P56781 [chloroplast] + 0.0025454 prot_P56782 [chloroplast] + 0.00239724 prot_P56790 [chloroplast] + 0.00163125 prot_P60129 [chloroplast] + 0.00139477 prot_P61839 [chloroplast] + 0.00161446 prot_P62095 [chloroplast] + 0.00152104 prot_P62100 [chloroplast] + 0.00138054 prot_P62109 [chloroplast] + 0.00172321 prot_P62113 [chloroplast] => O2, oxygen [chloroplast] + 4 H+, proton [thylakoidLumen] + 2 Plastoquinol-9 [chloroplast] | several | 1.10.3.9 | ATTanz_1_CG10110 and ATTanz_1_CG10500 and ATTanz_1_CG11030 and ATTanz_1_CG11040 and ATTanz_1_1G15490 and ATTanz_1_1G42390 and ATTanz_1_1G59910 and ATTanz_1_1G70640 and ATTanz_1_2G14190 and ATTanz_1_2G29960 and ATTanz_1_3G30260 and ATTanz_1_4G14150 and ATTanz_1_5G66040 and AtCg00070 and AtCg00080 and AtCg00220 and AtCg00270 and AtCg00300 and AtCg00550 and AtCg00560 and AtCg00570 and AtCg00580 and AtCg00690 and AtCg00700 | -
photosystem II | 2 H2O, water [chloroplast] + 4 H+, proton [chloroplast] + 4 Photon [chloroplast] + 2 Plastoquinone-9 [chloroplast] + 0.00847227 prot_G00024 [chloroplast] + 0.00585607 prot_G00137 [chloroplast] + 0.00852701 prot_G00232 [chloroplast] + 0.0043989 prot_G00284 [chloroplast] + 0.00411388 prot_G00503 [chloroplast] + 0.00354605 prot_G00579 [chloroplast] + 0.00334461 prot_G00816 [chloroplast] + 0.00747528 prot_G01199 [chloroplast] + 0.0106338 prot_G01365 [chloroplast] + 0.0162694 prot_G01576 [chloroplast] + 0.0106965 prot_G01588 [chloroplast] + 0.0033811 prot_G01636 [chloroplast] + 0.0266649 prot_G01698 [chloroplast] + 0.0144323 prot_P56761 [chloroplast] + 0.00342562 prot_P56779 [chloroplast] + 0.00150243 prot_P56781 [chloroplast] + 0.0025454 prot_P56782 [chloroplast] + 0.00239724 prot_P56790 [chloroplast] + 0.00163125 prot_P60129 [chloroplast] + 0.00139477 prot_P61839 [chloroplast] + 0.00161446 prot_P62095 [chloroplast] + 0.00152104 prot_P62100 [chloroplast] + 0.00138054 prot_P62109 [chloroplast] + 0.00172321 prot_P62113 [chloroplast] => O2, oxygen [chloroplast] + 4 H+, proton [thylakoidLumen] + 2 Plastoquinol-9 [chloroplast] | several | 1.10.3.9 | ATTanz_1_CG10360 and ATTanz_1_CG10540 and ATTanz_1_CG10730 and ATTanz_1_CG11040 and ATTanz_1_1G15490 and ATTanz_1_1G42390 and ATTanz_1_1G59910 and ATTanz_1_1G70640 and ATTanz_1_2G14190 and ATTanz_1_2G29960 and ATTanz_1_3G30260 and ATTanz_1_4G14150 and ATTanz_1_5G66040 and AtCg00070 and AtCg00080 and AtCg00220 and AtCg00270 and AtCg00300 and AtCg00550 and AtCg00560 and AtCg00570 and AtCg00580 and AtCg00690 and AtCg00700 | -
photosystem II | 2 H2O, water [chloroplast] + 4 H+, proton [chloroplast] + 4 Photon [chloroplast] + 2 Plastoquinone-9 [chloroplast] + 0.00847227 prot_G00024 [chloroplast] + 0.00585607 prot_G00137 [chloroplast] + 0.00852701 prot_G00232 [chloroplast] + 0.0043989 prot_G00284 [chloroplast] + 0.00411388 prot_G00503 [chloroplast] + 0.00354605 prot_G00579 [chloroplast] + 0.00334461 prot_G00816 [chloroplast] + 0.00747528 prot_G01199 [chloroplast] + 0.0106338 prot_G01365 [chloroplast] + 0.0033811 prot_G01568 [chloroplast] + 0.0118793 prot_G01589 [chloroplast] + 0.0266649 prot_G01619 [chloroplast] + 0.0170967 prot_G01639 [chloroplast] + 0.0144323 prot_P56761 [chloroplast] + 0.00342562 prot_P56779 [chloroplast] + 0.00150243 prot_P56781 [chloroplast] + 0.0025454 prot_P56782 [chloroplast] + 0.00239724 prot_P56790 [chloroplast] + 0.00163125 prot_P60129 [chloroplast] + 0.00139477 prot_P61839 [chloroplast] + 0.00161446 prot_P62095 [chloroplast] + 0.00152104 prot_P62100 [chloroplast] + 0.00138054 prot_P62109 [chloroplast] + 0.00172321 prot_P62113 [chloroplast] => O2, oxygen [chloroplast] + 4 H+, proton [thylakoidLumen] + 2 Plastoquinol-9 [chloroplast] | several | 1.10.3.9 | ATTanz_1_CG10300 and ATTanz_1_CG10500 and ATTanz_1_CG10930 and ATTanz_1_CG10940 and ATTanz_1_1G15490 and ATTanz_1_1G42390 and ATTanz_1_1G59910 and ATTanz_1_1G70640 and ATTanz_1_2G14190 and ATTanz_1_2G29960 and ATTanz_1_3G30260 and ATTanz_1_4G14150 and ATTanz_1_5G66040 and AtCg00070 and AtCg00080 and AtCg00220 and AtCg00270 and AtCg00300 and AtCg00550 and AtCg00560 and AtCg00570 and AtCg00580 and AtCg00690 and AtCg00700 | -
photosystem II | 2 H2O, water [chloroplast] + 4 H+, proton [chloroplast] + 4 Photon [chloroplast] + 2 Plastoquinone-9 [chloroplast] + 0.00847227 prot_G00024 [chloroplast] + 0.00585607 prot_G00137 [chloroplast] + 0.00852701 prot_G00232 [chloroplast] + 0.0043989 prot_G00284 [chloroplast] + 0.00411388 prot_G00503 [chloroplast] + 0.00354605 prot_G00579 [chloroplast] + 0.00334461 prot_G00816 [chloroplast] + 0.00747528 prot_G01199 [chloroplast] + 0.0106338 prot_G01365 [chloroplast] + 0.0162694 prot_G01576 [chloroplast] + 0.0266649 prot_G01696 [chloroplast] + 0.0118793 prot_G01706 [chloroplast] + 0.0033811 prot_G01740 [chloroplast] + 0.0144323 prot_P56761 [chloroplast] + 0.00342562 prot_P56779 [chloroplast] + 0.00150243 prot_P56781 [chloroplast] + 0.0025454 prot_P56782 [chloroplast] + 0.00239724 prot_P56790 [chloroplast] + 0.00163125 prot_P60129 [chloroplast] + 0.00139477 prot_P61839 [chloroplast] + 0.00161446 prot_P62095 [chloroplast] + 0.00152104 prot_P62100 [chloroplast] + 0.00138054 prot_P62109 [chloroplast] + 0.00172321 prot_P62113 [chloroplast] => O2, oxygen [chloroplast] + 4 H+, proton [thylakoidLumen] + 2 Plastoquinol-9 [chloroplast] | several | 1.10.3.9 | ATTanz_1_CG10190 and ATTanz_1_CG10590 and ATTanz_1_CG10730 and ATTanz_1_CG11160 and ATTanz_1_1G15490 and ATTanz_1_1G42390 and ATTanz_1_1G59910 and ATTanz_1_1G70640 and ATTanz_1_2G14190 and ATTanz_1_2G29960 and ATTanz_1_3G30260 and ATTanz_1_4G14150 and ATTanz_1_5G66040 and AtCg00070 and AtCg00080 and AtCg00220 and AtCg00270 and AtCg00300 and AtCg00550 and AtCg00560 and AtCg00570 and AtCg00580 and AtCg00690 and AtCg00700 | -
photosystem II | 2 H2O, water [chloroplast] + 4 H+, proton [chloroplast] + 4 Photon [chloroplast] + 2 Plastoquinone-9 [chloroplast] + 0.00847227 prot_G00024 [chloroplast] + 0.00585607 prot_G00137 [chloroplast] + 0.00852701 prot_G00232 [chloroplast] + 0.0043989 prot_G00284 [chloroplast] + 0.00411388 prot_G00503 [chloroplast] + 0.00354605 prot_G00579 [chloroplast] + 0.00334461 prot_G00816 [chloroplast] + 0.00747528 prot_G01199 [chloroplast] + 0.0106338 prot_G01365 [chloroplast] + 0.0033811 prot_G01568 [chloroplast] + 0.0118793 prot_G01575 [chloroplast] + 0.0170967 prot_G01601 [chloroplast] + 0.0266649 prot_G01696 [chloroplast] + 0.0144323 prot_P56761 [chloroplast] + 0.00342562 prot_P56779 [chloroplast] + 0.00150243 prot_P56781 [chloroplast] + 0.0025454 prot_P56782 [chloroplast] + 0.00239724 prot_P56790 [chloroplast] + 0.00163125 prot_P60129 [chloroplast] + 0.00139477 prot_P61839 [chloroplast] + 0.00161446 prot_P62095 [chloroplast] + 0.00152104 prot_P62100 [chloroplast] + 0.00138054 prot_P62109 [chloroplast] + 0.00172321 prot_P62113 [chloroplast] => O2, oxygen [chloroplast] + 4 H+, proton [thylakoidLumen] + 2 Plastoquinol-9 [chloroplast] | several | 1.10.3.9 | ATTanz_1_CG10110 and ATTanz_1_CG10590 and ATTanz_1_CG10940 and ATTanz_1_CG11030 and ATTanz_1_1G15490 and ATTanz_1_1G42390 and ATTanz_1_1G59910 and ATTanz_1_1G70640 and ATTanz_1_2G14190 and ATTanz_1_2G29960 and ATTanz_1_3G30260 and ATTanz_1_4G14150 and ATTanz_1_5G66040 and AtCg00070 and AtCg00080 and AtCg00220 and AtCg00270 and AtCg00300 and AtCg00550 and AtCg00560 and AtCg00570 and AtCg00580 and AtCg00690 and AtCg00700 | -
photosystem II | 2 H2O, water [chloroplast] + 4 H+, proton [chloroplast] + 4 Photon [chloroplast] + 2 Plastoquinone-9 [chloroplast] + 0.00847227 prot_G00024 [chloroplast] + 0.00585607 prot_G00137 [chloroplast] + 0.00852701 prot_G00232 [chloroplast] + 0.0043989 prot_G00284 [chloroplast] + 0.00411388 prot_G00503 [chloroplast] + 0.00354605 prot_G00579 [chloroplast] + 0.00334461 prot_G00816 [chloroplast] + 0.00721216 prot_G01079 [chloroplast] + 0.0106338 prot_G01365 [chloroplast] + 0.0106965 prot_G01588 [chloroplast] + 0.0033811 prot_G01684 [chloroplast] + 0.0167511 prot_G01767 [chloroplast] + 0.014829 prot_G01779 [chloroplast] + 0.0144323 prot_P56761 [chloroplast] + 0.00342562 prot_P56779 [chloroplast] + 0.00150243 prot_P56781 [chloroplast] + 0.0025454 prot_P56782 [chloroplast] + 0.00239724 prot_P56790 [chloroplast] + 0.00163125 prot_P60129 [chloroplast] + 0.00139477 prot_P61839 [chloroplast] + 0.00161446 prot_P62095 [chloroplast] + 0.00152104 prot_P62100 [chloroplast] + 0.00138054 prot_P62109 [chloroplast] + 0.00172321 prot_P62113 [chloroplast] => O2, oxygen [chloroplast] + 4 H+, proton [thylakoidLumen] + 2 Plastoquinol-9 [chloroplast] | several | 1.10.3.9 | ATTanz_1_CG10360 and ATTanz_1_CG10430 and ATTanz_1_CG11350 and ATTanz_1_CG11570 and ATTanz_1_1G15490 and ATTanz_1_1G42390 and ATTanz_1_1G59910 and ATTanz_1_1G70640 and ATTanz_1_2G14190 and ATTanz_1_2G29960 and ATTanz_1_3G30260 and ATTanz_1_4G28350 and ATTanz_1_5G66040 and AtCg00070 and AtCg00080 and AtCg00220 and AtCg00270 and AtCg00300 and AtCg00550 and AtCg00560 and AtCg00570 and AtCg00580 and AtCg00690 and AtCg00700 | -
photosystem II | 2 H2O, water [chloroplast] + 4 H+, proton [chloroplast] + 4 Photon [chloroplast] + 2 Plastoquinone-9 [chloroplast] + 0.00847227 prot_G00024 [chloroplast] + 0.00585607 prot_G00137 [chloroplast] + 0.00852701 prot_G00232 [chloroplast] + 0.0043989 prot_G00284 [chloroplast] + 0.00411388 prot_G00503 [chloroplast] + 0.00354605 prot_G00579 [chloroplast] + 0.00334461 prot_G00816 [chloroplast] + 0.00747528 prot_G01199 [chloroplast] + 0.0106338 prot_G01365 [chloroplast] + 0.0118793 prot_G01575 [chloroplast] + 0.0033811 prot_G01636 [chloroplast] + 0.0170967 prot_G01639 [chloroplast] + 0.0266649 prot_G01696 [chloroplast] + 0.0144323 prot_P56761 [chloroplast] + 0.00342562 prot_P56779 [chloroplast] + 0.00150243 prot_P56781 [chloroplast] + 0.0025454 prot_P56782 [chloroplast] + 0.00239724 prot_P56790 [chloroplast] + 0.00163125 prot_P60129 [chloroplast] + 0.00139477 prot_P61839 [chloroplast] + 0.00161446 prot_P62095 [chloroplast] + 0.00152104 prot_P62100 [chloroplast] + 0.00138054 prot_P62109 [chloroplast] + 0.00172321 prot_P62113 [chloroplast] => O2, oxygen [chloroplast] + 4 H+, proton [thylakoidLumen] + 2 Plastoquinol-9 [chloroplast] | several | 1.10.3.9 | ATTanz_1_CG10110 and ATTanz_1_CG10590 and ATTanz_1_CG10930 and ATTanz_1_CG11040 and ATTanz_1_1G15490 and ATTanz_1_1G42390 and ATTanz_1_1G59910 and ATTanz_1_1G70640 and ATTanz_1_2G14190 and ATTanz_1_2G29960 and ATTanz_1_3G30260 and ATTanz_1_4G14150 and ATTanz_1_5G66040 and AtCg00070 and AtCg00080 and AtCg00220 and AtCg00270 and AtCg00300 and AtCg00550 and AtCg00560 and AtCg00570 and AtCg00580 and AtCg00690 and AtCg00700 | -
photosystem II | 2 H2O, water [chloroplast] + 4 H+, proton [chloroplast] + 4 Photon [chloroplast] + 2 Plastoquinone-9 [chloroplast] + 0.00847227 prot_G00024 [chloroplast] + 0.00585607 prot_G00137 [chloroplast] + 0.00852701 prot_G00232 [chloroplast] + 0.0043989 prot_G00284 [chloroplast] + 0.00411388 prot_G00503 [chloroplast] + 0.00354605 prot_G00579 [chloroplast] + 0.00334461 prot_G00816 [chloroplast] + 0.00747528 prot_G01199 [chloroplast] + 0.0106338 prot_G01365 [chloroplast] + 0.0033811 prot_G01568 [chloroplast] + 0.0266649 prot_G01698 [chloroplast] + 0.0170967 prot_G01717 [chloroplast] + 0.0118793 prot_G01726 [chloroplast] + 0.0144323 prot_P56761 [chloroplast] + 0.00342562 prot_P56779 [chloroplast] + 0.00150243 prot_P56781 [chloroplast] + 0.0025454 prot_P56782 [chloroplast] + 0.00239724 prot_P56790 [chloroplast] + 0.00163125 prot_P60129 [chloroplast] + 0.00139477 prot_P61839 [chloroplast] + 0.00161446 prot_P62095 [chloroplast] + 0.00152104 prot_P62100 [chloroplast] + 0.00138054 prot_P62109 [chloroplast] + 0.00172321 prot_P62113 [chloroplast] => O2, oxygen [chloroplast] + 4 H+, proton [thylakoidLumen] + 2 Plastoquinol-9 [chloroplast] | several | 1.10.3.9 | ATTanz_1_CG10040 and ATTanz_1_CG10540 and ATTanz_1_CG10940 and ATTanz_1_CG11150 and ATTanz_1_1G15490 and ATTanz_1_1G42390 and ATTanz_1_1G59910 and ATTanz_1_1G70640 and ATTanz_1_2G14190 and ATTanz_1_2G29960 and ATTanz_1_3G30260 and ATTanz_1_4G14150 and ATTanz_1_5G66040 and AtCg00070 and AtCg00080 and AtCg00220 and AtCg00270 and AtCg00300 and AtCg00550 and AtCg00560 and AtCg00570 and AtCg00580 and AtCg00690 and AtCg00700 | -
photosystem II | 2 H2O, water [chloroplast] + 4 H+, proton [chloroplast] + 4 Photon [chloroplast] + 2 Plastoquinone-9 [chloroplast] + 0.00847227 prot_G00024 [chloroplast] + 0.00585607 prot_G00137 [chloroplast] + 0.00852701 prot_G00232 [chloroplast] + 0.0043989 prot_G00284 [chloroplast] + 0.00411388 prot_G00503 [chloroplast] + 0.00354605 prot_G00579 [chloroplast] + 0.00334461 prot_G00816 [chloroplast] + 0.00747528 prot_G01199 [chloroplast] + 0.0106338 prot_G01365 [chloroplast] + 0.0170967 prot_G01639 [chloroplast] + 0.0266649 prot_G01698 [chloroplast] + 0.0118793 prot_G01726 [chloroplast] + 0.0033811 prot_G01740 [chloroplast] + 0.0144323 prot_P56761 [chloroplast] + 0.00342562 prot_P56779 [chloroplast] + 0.00150243 prot_P56781 [chloroplast] + 0.0025454 prot_P56782 [chloroplast] + 0.00239724 prot_P56790 [chloroplast] + 0.00163125 prot_P60129 [chloroplast] + 0.00139477 prot_P61839 [chloroplast] + 0.00161446 prot_P62095 [chloroplast] + 0.00152104 prot_P62100 [chloroplast] + 0.00138054 prot_P62109 [chloroplast] + 0.00172321 prot_P62113 [chloroplast] => O2, oxygen [chloroplast] + 4 H+, proton [thylakoidLumen] + 2 Plastoquinol-9 [chloroplast] | several | 1.10.3.9 | ATTanz_1_CG10040 and ATTanz_1_CG10540 and ATTanz_1_CG10930 and ATTanz_1_CG11160 and ATTanz_1_1G15490 and ATTanz_1_1G42390 and ATTanz_1_1G59910 and ATTanz_1_1G70640 and ATTanz_1_2G14190 and ATTanz_1_2G29960 and ATTanz_1_3G30260 and ATTanz_1_4G14150 and ATTanz_1_5G66040 and AtCg00070 and AtCg00080 and AtCg00220 and AtCg00270 and AtCg00300 and AtCg00550 and AtCg00560 and AtCg00570 and AtCg00580 and AtCg00690 and AtCg00700 | -
photosystem II | 2 H2O, water [chloroplast] + 4 H+, proton [chloroplast] + 4 Photon [chloroplast] + 2 Plastoquinone-9 [chloroplast] + 0.00847227 prot_G00024 [chloroplast] + 0.00585607 prot_G00137 [chloroplast] + 0.00852701 prot_G00232 [chloroplast] + 0.0043989 prot_G00284 [chloroplast] + 0.00411388 prot_G00503 [chloroplast] + 0.00354605 prot_G00579 [chloroplast] + 0.00334461 prot_G00816 [chloroplast] + 0.00747528 prot_G01199 [chloroplast] + 0.0106338 prot_G01365 [chloroplast] + 0.0162694 prot_G01576 [chloroplast] + 0.0266649 prot_G01698 [chloroplast] + 0.0118793 prot_G01726 [chloroplast] + 0.0033811 prot_G01765 [chloroplast] + 0.0144323 prot_P56761 [chloroplast] + 0.00342562 prot_P56779 [chloroplast] + 0.00150243 prot_P56781 [chloroplast] + 0.0025454 prot_P56782 [chloroplast] + 0.00239724 prot_P56790 [chloroplast] + 0.00163125 prot_P60129 [chloroplast] + 0.00139477 prot_P61839 [chloroplast] + 0.00161446 prot_P62095 [chloroplast] + 0.00152104 prot_P62100 [chloroplast] + 0.00138054 prot_P62109 [chloroplast] + 0.00172321 prot_P62113 [chloroplast] => O2, oxygen [chloroplast] + 4 H+, proton [thylakoidLumen] + 2 Plastoquinol-9 [chloroplast] | several | 1.10.3.9 | ATTanz_1_CG10040 and ATTanz_1_CG10540 and ATTanz_1_CG10730 and ATTanz_1_CG11360 and ATTanz_1_1G15490 and ATTanz_1_1G42390 and ATTanz_1_1G59910 and ATTanz_1_1G70640 and ATTanz_1_2G14190 and ATTanz_1_2G29960 and ATTanz_1_3G30260 and ATTanz_1_4G14150 and ATTanz_1_5G66040 and AtCg00070 and AtCg00080 and AtCg00220 and AtCg00270 and AtCg00300 and AtCg00550 and AtCg00560 and AtCg00570 and AtCg00580 and AtCg00690 and AtCg00700 | -
photosystem II | 2 H2O, water [chloroplast] + 4 H+, proton [chloroplast] + 4 Photon [chloroplast] + 2 Plastoquinone-9 [chloroplast] + 0.00847227 prot_G00024 [chloroplast] + 0.00585607 prot_G00137 [chloroplast] + 0.00852701 prot_G00232 [chloroplast] + 0.0043989 prot_G00284 [chloroplast] + 0.00411388 prot_G00503 [chloroplast] + 0.00354605 prot_G00579 [chloroplast] + 0.00334461 prot_G00816 [chloroplast] + 0.00747528 prot_G01199 [chloroplast] + 0.0106338 prot_G01365 [chloroplast] + 0.0033811 prot_G01568 [chloroplast] + 0.0106965 prot_G01588 [chloroplast] + 0.0170967 prot_G01639 [chloroplast] + 0.014829 prot_G01779 [chloroplast] + 0.0144323 prot_P56761 [chloroplast] + 0.00342562 prot_P56779 [chloroplast] + 0.00150243 prot_P56781 [chloroplast] + 0.0025454 prot_P56782 [chloroplast] + 0.00239724 prot_P56790 [chloroplast] + 0.00163125 prot_P60129 [chloroplast] + 0.00139477 prot_P61839 [chloroplast] + 0.00161446 prot_P62095 [chloroplast] + 0.00152104 prot_P62100 [chloroplast] + 0.00138054 prot_P62109 [chloroplast] + 0.00172321 prot_P62113 [chloroplast] => O2, oxygen [chloroplast] + 4 H+, proton [thylakoidLumen] + 2 Plastoquinol-9 [chloroplast] | several | 1.10.3.9 | ATTanz_1_CG10360 and ATTanz_1_CG10430 and ATTanz_1_CG10930 and ATTanz_1_CG10940 and ATTanz_1_1G15490 and ATTanz_1_1G42390 and ATTanz_1_1G59910 and ATTanz_1_1G70640 and ATTanz_1_2G14190 and ATTanz_1_2G29960 and ATTanz_1_3G30260 and ATTanz_1_4G14150 and ATTanz_1_5G66040 and AtCg00070 and AtCg00080 and AtCg00220 and AtCg00270 and AtCg00300 and AtCg00550 and AtCg00560 and AtCg00570 and AtCg00580 and AtCg00690 and AtCg00700 | -
photosystem II | 2 H2O, water [chloroplast] + 4 H+, proton [chloroplast] + 4 Photon [chloroplast] + 2 Plastoquinone-9 [chloroplast] + 0.00847227 prot_G00024 [chloroplast] + 0.00585607 prot_G00137 [chloroplast] + 0.00852701 prot_G00232 [chloroplast] + 0.0043989 prot_G00284 [chloroplast] + 0.00411388 prot_G00503 [chloroplast] + 0.00354605 prot_G00579 [chloroplast] + 0.00334461 prot_G00816 [chloroplast] + 0.00747528 prot_G01199 [chloroplast] + 0.0106338 prot_G01365 [chloroplast] + 0.0162694 prot_G01576 [chloroplast] + 0.0118793 prot_G01589 [chloroplast] + 0.0033811 prot_G01636 [chloroplast] + 0.0266649 prot_G01696 [chloroplast] + 0.0144323 prot_P56761 [chloroplast] + 0.00342562 prot_P56779 [chloroplast] + 0.00150243 prot_P56781 [chloroplast] + 0.0025454 prot_P56782 [chloroplast] + 0.00239724 prot_P56790 [chloroplast] + 0.00163125 prot_P60129 [chloroplast] + 0.00139477 prot_P61839 [chloroplast] + 0.00161446 prot_P62095 [chloroplast] + 0.00152104 prot_P62100 [chloroplast] + 0.00138054 prot_P62109 [chloroplast] + 0.00172321 prot_P62113 [chloroplast] => O2, oxygen [chloroplast] + 4 H+, proton [thylakoidLumen] + 2 Plastoquinol-9 [chloroplast] | several | 1.10.3.9 | ATTanz_1_CG10300 and ATTanz_1_CG10590 and ATTanz_1_CG10730 and ATTanz_1_CG11040 and ATTanz_1_1G15490 and ATTanz_1_1G42390 and ATTanz_1_1G59910 and ATTanz_1_1G70640 and ATTanz_1_2G14190 and ATTanz_1_2G29960 and ATTanz_1_3G30260 and ATTanz_1_4G14150 and ATTanz_1_5G66040 and AtCg00070 and AtCg00080 and AtCg00220 and AtCg00270 and AtCg00300 and AtCg00550 and AtCg00560 and AtCg00570 and AtCg00580 and AtCg00690 and AtCg00700 | -
photosystem II | 2 H2O, water [chloroplast] + 4 H+, proton [chloroplast] + 4 Photon [chloroplast] + 2 Plastoquinone-9 [chloroplast] + 0.00847227 prot_G00024 [chloroplast] + 0.00585607 prot_G00137 [chloroplast] + 0.00852701 prot_G00232 [chloroplast] + 0.0043989 prot_G00284 [chloroplast] + 0.00411388 prot_G00503 [chloroplast] + 0.00354605 prot_G00579 [chloroplast] + 0.00334461 prot_G00816 [chloroplast] + 0.00747528 prot_G01199 [chloroplast] + 0.0106338 prot_G01365 [chloroplast] + 0.0033811 prot_G01568 [chloroplast] + 0.0170967 prot_G01601 [chloroplast] + 0.0266649 prot_G01619 [chloroplast] + 0.0118793 prot_G01706 [chloroplast] + 0.0144323 prot_P56761 [chloroplast] + 0.00342562 prot_P56779 [chloroplast] + 0.00150243 prot_P56781 [chloroplast] + 0.0025454 prot_P56782 [chloroplast] + 0.00239724 prot_P56790 [chloroplast] + 0.00163125 prot_P60129 [chloroplast] + 0.00139477 prot_P61839 [chloroplast] + 0.00161446 prot_P62095 [chloroplast] + 0.00152104 prot_P62100 [chloroplast] + 0.00138054 prot_P62109 [chloroplast] + 0.00172321 prot_P62113 [chloroplast] => O2, oxygen [chloroplast] + 4 H+, proton [thylakoidLumen] + 2 Plastoquinol-9 [chloroplast] | several | 1.10.3.9 | ATTanz_1_CG10190 and ATTanz_1_CG10500 and ATTanz_1_CG10940 and ATTanz_1_CG11030 and ATTanz_1_1G15490 and ATTanz_1_1G42390 and ATTanz_1_1G59910 and ATTanz_1_1G70640 and ATTanz_1_2G14190 and ATTanz_1_2G29960 and ATTanz_1_3G30260 and ATTanz_1_4G14150 and ATTanz_1_5G66040 and AtCg00070 and AtCg00080 and AtCg00220 and AtCg00270 and AtCg00300 and AtCg00550 and AtCg00560 and AtCg00570 and AtCg00580 and AtCg00690 and AtCg00700 | -
photosystem II | 2 H2O, water [chloroplast] + 4 H+, proton [chloroplast] + 4 Photon [chloroplast] + 2 Plastoquinone-9 [chloroplast] + 0.00847227 prot_G00024 [chloroplast] + 0.00585607 prot_G00137 [chloroplast] + 0.00852701 prot_G00232 [chloroplast] + 0.0043989 prot_G00284 [chloroplast] + 0.00411388 prot_G00503 [chloroplast] + 0.00354605 prot_G00579 [chloroplast] + 0.00334461 prot_G00816 [chloroplast] + 0.00747528 prot_G01199 [chloroplast] + 0.0106338 prot_G01365 [chloroplast] + 0.0266649 prot_G01619 [chloroplast] + 0.0033811 prot_G01636 [chloroplast] + 0.0170967 prot_G01639 [chloroplast] + 0.0118793 prot_G01706 [chloroplast] + 0.0144323 prot_P56761 [chloroplast] + 0.00342562 prot_P56779 [chloroplast] + 0.00150243 prot_P56781 [chloroplast] + 0.0025454 prot_P56782 [chloroplast] + 0.00239724 prot_P56790 [chloroplast] + 0.00163125 prot_P60129 [chloroplast] + 0.00139477 prot_P61839 [chloroplast] + 0.00161446 prot_P62095 [chloroplast] + 0.00152104 prot_P62100 [chloroplast] + 0.00138054 prot_P62109 [chloroplast] + 0.00172321 prot_P62113 [chloroplast] => O2, oxygen [chloroplast] + 4 H+, proton [thylakoidLumen] + 2 Plastoquinol-9 [chloroplast] | several | 1.10.3.9 | ATTanz_1_CG10190 and ATTanz_1_CG10500 and ATTanz_1_CG10930 and ATTanz_1_CG11040 and ATTanz_1_1G15490 and ATTanz_1_1G42390 and ATTanz_1_1G59910 and ATTanz_1_1G70640 and ATTanz_1_2G14190 and ATTanz_1_2G29960 and ATTanz_1_3G30260 and ATTanz_1_4G14150 and ATTanz_1_5G66040 and AtCg00070 and AtCg00080 and AtCg00220 and AtCg00270 and AtCg00300 and AtCg00550 and AtCg00560 and AtCg00570 and AtCg00580 and AtCg00690 and AtCg00700 | -
photosystem II | 2 H2O, water [chloroplast] + 4 H+, proton [chloroplast] + 4 Photon [chloroplast] + 2 Plastoquinone-9 [chloroplast] + 0.00847227 prot_G00024 [chloroplast] + 0.00585607 prot_G00137 [chloroplast] + 0.00852701 prot_G00232 [chloroplast] + 0.0043989 prot_G00284 [chloroplast] + 0.00411388 prot_G00503 [chloroplast] + 0.00354605 prot_G00579 [chloroplast] + 0.00334461 prot_G00816 [chloroplast] + 0.00747528 prot_G01199 [chloroplast] + 0.0106338 prot_G01365 [chloroplast] + 0.0033811 prot_G01636 [chloroplast] + 0.0170967 prot_G01717 [chloroplast] + 0.0118793 prot_G01726 [chloroplast] + 0.014829 prot_G01779 [chloroplast] + 0.0144323 prot_P56761 [chloroplast] + 0.00342562 prot_P56779 [chloroplast] + 0.00150243 prot_P56781 [chloroplast] + 0.0025454 prot_P56782 [chloroplast] + 0.00239724 prot_P56790 [chloroplast] + 0.00163125 prot_P60129 [chloroplast] + 0.00139477 prot_P61839 [chloroplast] + 0.00161446 prot_P62095 [chloroplast] + 0.00152104 prot_P62100 [chloroplast] + 0.00138054 prot_P62109 [chloroplast] + 0.00172321 prot_P62113 [chloroplast] => O2, oxygen [chloroplast] + 4 H+, proton [thylakoidLumen] + 2 Plastoquinol-9 [chloroplast] | several | 1.10.3.9 | ATTanz_1_CG10040 and ATTanz_1_CG10430 and ATTanz_1_CG11040 and ATTanz_1_CG11150 and ATTanz_1_1G15490 and ATTanz_1_1G42390 and ATTanz_1_1G59910 and ATTanz_1_1G70640 and ATTanz_1_2G14190 and ATTanz_1_2G29960 and ATTanz_1_3G30260 and ATTanz_1_4G14150 and ATTanz_1_5G66040 and AtCg00070 and AtCg00080 and AtCg00220 and AtCg00270 and AtCg00300 and AtCg00550 and AtCg00560 and AtCg00570 and AtCg00580 and AtCg00690 and AtCg00700 | -
photosystem II | 2 H2O, water [chloroplast] + 4 H+, proton [chloroplast] + 4 Photon [chloroplast] + 2 Plastoquinone-9 [chloroplast] + 0.00847227 prot_G00024 [chloroplast] + 0.00585607 prot_G00137 [chloroplast] + 0.00852701 prot_G00232 [chloroplast] + 0.0043989 prot_G00284 [chloroplast] + 0.00411388 prot_G00503 [chloroplast] + 0.00354605 prot_G00579 [chloroplast] + 0.00334461 prot_G00816 [chloroplast] + 0.00747528 prot_G01199 [chloroplast] + 0.0106338 prot_G01365 [chloroplast] + 0.0170967 prot_G01601 [chloroplast] + 0.0118793 prot_G01726 [chloroplast] + 0.0033811 prot_G01740 [chloroplast] + 0.014829 prot_G01779 [chloroplast] + 0.0144323 prot_P56761 [chloroplast] + 0.00342562 prot_P56779 [chloroplast] + 0.00150243 prot_P56781 [chloroplast] + 0.0025454 prot_P56782 [chloroplast] + 0.00239724 prot_P56790 [chloroplast] + 0.00163125 prot_P60129 [chloroplast] + 0.00139477 prot_P61839 [chloroplast] + 0.00161446 prot_P62095 [chloroplast] + 0.00152104 prot_P62100 [chloroplast] + 0.00138054 prot_P62109 [chloroplast] + 0.00172321 prot_P62113 [chloroplast] => O2, oxygen [chloroplast] + 4 H+, proton [thylakoidLumen] + 2 Plastoquinol-9 [chloroplast] | several | 1.10.3.9 | ATTanz_1_CG10040 and ATTanz_1_CG10430 and ATTanz_1_CG11030 and ATTanz_1_CG11160 and ATTanz_1_1G15490 and ATTanz_1_1G42390 and ATTanz_1_1G59910 and ATTanz_1_1G70640 and ATTanz_1_2G14190 and ATTanz_1_2G29960 and ATTanz_1_3G30260 and ATTanz_1_4G14150 and ATTanz_1_5G66040 and AtCg00070 and AtCg00080 and AtCg00220 and AtCg00270 and AtCg00300 and AtCg00550 and AtCg00560 and AtCg00570 and AtCg00580 and AtCg00690 and AtCg00700 | -
photosystem II | 2 H2O, water [chloroplast] + 4 H+, proton [chloroplast] + 4 Photon [chloroplast] + 2 Plastoquinone-9 [chloroplast] + 0.00847227 prot_G00024 [chloroplast] + 0.00585607 prot_G00137 [chloroplast] + 0.00852701 prot_G00232 [chloroplast] + 0.0043989 prot_G00284 [chloroplast] + 0.00411388 prot_G00503 [chloroplast] + 0.00354605 prot_G00579 [chloroplast] + 0.00334461 prot_G00816 [chloroplast] + 0.00721216 prot_G01079 [chloroplast] + 0.0106338 prot_G01365 [chloroplast] + 0.0118793 prot_G01589 [chloroplast] + 0.0170967 prot_G01673 [chloroplast] + 0.0033811 prot_G01684 [chloroplast] + 0.0266649 prot_G01696 [chloroplast] + 0.0144323 prot_P56761 [chloroplast] + 0.00342562 prot_P56779 [chloroplast] + 0.00150243 prot_P56781 [chloroplast] + 0.0025454 prot_P56782 [chloroplast] + 0.00239724 prot_P56790 [chloroplast] + 0.00163125 prot_P60129 [chloroplast] + 0.00139477 prot_P61839 [chloroplast] + 0.00161446 prot_P62095 [chloroplast] + 0.00152104 prot_P62100 [chloroplast] + 0.00138054 prot_P62109 [chloroplast] + 0.00172321 prot_P62113 [chloroplast] => O2, oxygen [chloroplast] + 4 H+, proton [thylakoidLumen] + 2 Plastoquinol-9 [chloroplast] | several | 1.10.3.9 | ATTanz_1_CG10300 and ATTanz_1_CG10590 and ATTanz_1_CG11250 and ATTanz_1_CG11570 and ATTanz_1_1G15490 and ATTanz_1_1G42390 and ATTanz_1_1G59910 and ATTanz_1_1G70640 and ATTanz_1_2G14190 and ATTanz_1_2G29960 and ATTanz_1_3G30260 and ATTanz_1_4G28350 and ATTanz_1_5G66040 and AtCg00070 and AtCg00080 and AtCg00220 and AtCg00270 and AtCg00300 and AtCg00550 and AtCg00560 and AtCg00570 and AtCg00580 and AtCg00690 and AtCg00700 | -
photosystem II | 2 H2O, water [chloroplast] + 4 H+, proton [chloroplast] + 4 Photon [chloroplast] + 2 Plastoquinone-9 [chloroplast] + 0.00847227 prot_G00024 [chloroplast] + 0.00585607 prot_G00137 [chloroplast] + 0.00852701 prot_G00232 [chloroplast] + 0.0043989 prot_G00284 [chloroplast] + 0.00411388 prot_G00503 [chloroplast] + 0.00354605 prot_G00579 [chloroplast] + 0.00334461 prot_G00816 [chloroplast] + 0.00747528 prot_G01199 [chloroplast] + 0.0106338 prot_G01365 [chloroplast] + 0.0033811 prot_G01568 [chloroplast] + 0.0170967 prot_G01673 [chloroplast] + 0.0118793 prot_G01726 [chloroplast] + 0.014829 prot_G01779 [chloroplast] + 0.0144323 prot_P56761 [chloroplast] + 0.00342562 prot_P56779 [chloroplast] + 0.00150243 prot_P56781 [chloroplast] + 0.0025454 prot_P56782 [chloroplast] + 0.00239724 prot_P56790 [chloroplast] + 0.00163125 prot_P60129 [chloroplast] + 0.00139477 prot_P61839 [chloroplast] + 0.00161446 prot_P62095 [chloroplast] + 0.00152104 prot_P62100 [chloroplast] + 0.00138054 prot_P62109 [chloroplast] + 0.00172321 prot_P62113 [chloroplast] => O2, oxygen [chloroplast] + 4 H+, proton [thylakoidLumen] + 2 Plastoquinol-9 [chloroplast] | several | 1.10.3.9 | ATTanz_1_CG10040 and ATTanz_1_CG10430 and ATTanz_1_CG10940 and ATTanz_1_CG11250 and ATTanz_1_1G15490 and ATTanz_1_1G42390 and ATTanz_1_1G59910 and ATTanz_1_1G70640 and ATTanz_1_2G14190 and ATTanz_1_2G29960 and ATTanz_1_3G30260 and ATTanz_1_4G14150 and ATTanz_1_5G66040 and AtCg00070 and AtCg00080 and AtCg00220 and AtCg00270 and AtCg00300 and AtCg00550 and AtCg00560 and AtCg00570 and AtCg00580 and AtCg00690 and AtCg00700 | -

Subsystem: Lightreactions